Cardiolipin Biosynthesis CL(i-12:0/i-15:0/i-21:0/i-16:0) (SMP0052311, PW053219)

Organism: Homo sapiens
Category: Disease

Summary:
Cardiolipin (CL) is an important component of the inner mitochondrial membrane where it constitutes about 20% of the total lipid composition. It is essential for the optimal function of numerous enzymes that are involved in mitochondrial energy metabolism. (Wikipedia) Cardiolipin biosynthesis occurs mainly in the mitochondria, but there also exists an alternative synthesis route for CDP-diacylglycerol that takes place in the endoplasmic reticulum. This second route may supplement this pathway. All membrane-localized enzymes are coloured dark green in the image. First, dihydroxyacetone phosphate (or glycerone phosphate) from glycolysis is used by the cytosolic enzyme glycerol-3-phosphate dehydrogenase [NAD(+)] to synthesize sn-glycerol 3-phosphate. Second, the mitochondrial outer membrane enzyme glycerol-3-phosphate acyltransferase esterifies an acyl-group to the sn-1 position of sn-glycerol 3-phosphate to form 1-acyl-sn-glycerol 3-phosphate (lysophosphatidic acid or LPA). Third, the enzyme 1-acyl-sn-glycerol-3-phosphate acyltransferase converts LPA into phosphatidic acid (PA or 1,2-diacyl-sn-glycerol 3-phosphate) by esterifying an acyl-group to the sn-2 position of the glycerol backbone. PA is then transferred to the inner mitochondrial membrane to continue cardiolipin synthesis. Fourth, magnesium-dependent phosphatidate cytidylyltransferase catalyzes the conversion of PA into CDP-diacylglycerol. Fifth, CDP-diacylglycerol--glycerol-3-phosphate 3-phosphatidyltransferase synthesizes phosphatidylglycerophosphate (PGP). Sixth, phosphatidylglycerophosphatase and protein-tyrosine phosphatase dephosphorylates PGP to form phosphatidylglycerol (PG). Last, cardiolipin synthase catalyzes the synthesis of cardiolipin by transferring a phosphatidyl group from a second CDP-diacylglycerol to PG. It requires a divalent metal cation cofactor. Newly synthesized cardiolipins undergo remodeling, a process carried out by the enzyme tafazzin. A mutated tafazzin gene disrupts this post-synthetic remodeling and causes Barth syndrome (BTHS), an X-linked human disease (PMID: 16973164). BTHS patients seem to lack acyl specificity and consequently, many potential cardiolipin species can exist (PMID: 16226238).

Proteins:
Phosphatidate cytidylyltransferase 2 (CDS2, O95674); Cardiolipin synthase (CRLS1, Q9UJA2); CDP-diacylglycerol--glycerol-3-phosphate 3-phosphatidyltransferase, mitochondrial (PGS1, Q32NB8); Glycerol-3-phosphate acyltransferase 1, mitochondrial (GPAM, Q9HCL2); Glycerol-3-phosphate dehydrogenase [NAD(+)], cytoplasmic (GPD1, P21695); Phosphatidylglycerophosphatase and protein-tyrosine phosphatase 1 (PTPMT1, Q8WUK0); 1-acyl-sn-glycerol-3-phosphate acyltransferase epsilon (AGPAT5, Q9NUQ2)

Metabolites:
CDP-DG(i-12:0/i-15:0); CDP-DG(i-21:0/i-16:0); CL(i-12:0/i-15:0/i-21:0/i-16:0); Coenzyme A; Cytidine monophosphate; Cytidine triphosphate; Dihydroxyacetone phosphate; Glycerol 3-phosphate; Hydrogen Ion; Isododecanoyl-CoA; Isopentadecanoyl-CoA; LPA(i-12:0/0:0); NAD; NADH; PA(i-12:0/i-15:0); PG(i-12:0/i-15:0); PGP(i-12:0/i-15:0); Phosphate; Pyrophosphate; Water

Reactions and transport:
1. NADH + Dihydroxyacetone phosphate + Hydrogen Ion => NAD + Glycerol 3-phosphate; catalysed by Glycerol-3-phosphate dehydrogenase [NAD(+)], cytoplasmic (GPD1)
2. Isododecanoyl-CoA + Glycerol 3-phosphate => Coenzyme A + LPA(i-12:0/0:0); catalysed by Glycerol-3-phosphate acyltransferase 1, mitochondrial (GPAM)
3. LPA(i-12:0/0:0) + Isopentadecanoyl-CoA => Coenzyme A + PA(i-12:0/i-15:0); catalysed by 1-acyl-sn-glycerol-3-phosphate acyltransferase epsilon (AGPAT5)
4. Cytidine triphosphate + PA(i-12:0/i-15:0) => Pyrophosphate + CDP-DG(i-12:0/i-15:0); catalysed by Phosphatidate cytidylyltransferase 2 (CDS2); EC 2.7.7.41
5. Glycerol 3-phosphate + CDP-DG(i-12:0/i-15:0) => PGP(i-12:0/i-15:0) + Cytidine monophosphate; catalysed by CDP-diacylglycerol--glycerol-3-phosphate 3-phosphatidyltransferase, mitochondrial (PGS1); EC 2.7.8.5
6. PGP(i-12:0/i-15:0) + Water => PG(i-12:0/i-15:0) + Phosphate; catalysed by Phosphatidylglycerophosphatase and protein-tyrosine phosphatase 1 (PTPMT1)
7. CDP-DG(i-21:0/i-16:0) + PG(i-12:0/i-15:0) => Cytidine monophosphate + CL(i-12:0/i-15:0/i-21:0/i-16:0); catalysed by Cardiolipin synthase (CRLS1)

Linked pathways:
Glycolysis via Dihydroxyacetone phosphate

References:
PMID 16678169, PMID 21173190, PMID 22409430, PMID 18238778, PMID 16460752, PMID 24549054, PMID 7772607, PMID 14702039, PMID 17974005